Biosynthesis of nucleotide sugars - Lysobacter soyae
KEGG pathway lsy01250
Organism: Lysobacter soyae (Prokaryotes > Bacteria > other Gammaproteobacteria > Lysobacter)
The steps and any description are KEGG's general ones. This genome's genes are matched to them by orthology.
Only part of this genome's gene assignments is listed here.
Class: Pathway map

[UDP-MurNAc biosynthesis, Fru-6P => UDP-MurNAc (module M00995, complete in this genome)]
(1) D-Fructose 6-phosphate => D-Glucosamine 6-phosphate. L-Glutamine + D-Fructose 6-phosphate <=> L-Glutamate + D-Glucosamine 6-phosphate (R00768, EC 2.6.1.16). Catalysed by glutamine---fructose-6-phosphate transaminase (isomerizing): glmS (H8L67_10065).
(2) D-Glucosamine 6-phosphate => alpha-D-Glucosamine 1-phosphate. alpha-D-Glucosamine 1-phosphate <=> D-Glucosamine 6-phosphate (R02060, EC 5.4.2.10). Catalysed by phosphoglucosamine mutase: glmM (H8L67_05435).
(3) alpha-D-Glucosamine 1-phosphate => N-Acetyl-alpha-D-glucosamine 1-phosphate. Acetyl-CoA + alpha-D-Glucosamine 1-phosphate <=> CoA + N-Acetyl-alpha-D-glucosamine 1-phosphate (R05332, EC 2.3.1.157). Catalysed by bifunctional UDP-N-acetylglucosamine pyrophosphorylase / glucosamine-1-phosphate N-acetyltransferase: glmU (H8L67_10070).
(4) N-Acetyl-alpha-D-glucosamine 1-phosphate => UDP-N-acetyl-alpha-D-glucosamine. UTP + N-Acetyl-alpha-D-glucosamine 1-phosphate <=> Diphosphate + UDP-N-acetyl-alpha-D-glucosamine (R00416, EC 2.7.7.23). Catalysed by bifunctional UDP-N-acetylglucosamine pyrophosphorylase / glucosamine-1-phosphate N-acetyltransferase: glmU.
(5) UDP-N-acetyl-alpha-D-glucosamine => UDP-N-acetyl-3-(1-carboxyvinyl)-D-glucosamine. Phosphoenolpyruvate + UDP-N-acetyl-alpha-D-glucosamine <=> UDP-N-acetyl-3-(1-carboxyvinyl)-D-glucosamine + Orthophosphate (R00660, EC 2.5.1.7). Catalysed by UDP-N-acetylglucosamine 1-carboxyvinyltransferase: murA (H8L67_08420).
(6) UDP-N-acetyl-3-(1-carboxyvinyl)-D-glucosamine => UDP-N-acetylmuramate. UDP-N-acetylmuramate + NAD+ <=> UDP-N-acetyl-3-(1-carboxyvinyl)-D-glucosamine + NADH + H+ (R03191, EC 1.3.1.98). Catalysed by UDP-N-acetylmuramate dehydrogenase: murB (H8L67_05215). Alternatively: UDP-N-acetylmuramate + NADP+ <=> UDP-N-acetyl-3-(1-carboxyvinyl)-D-glucosamine + NADPH + H+ (R03192, EC 1.3.1.98). Catalysed by UDP-N-acetylmuramate dehydrogenase: murB.

[dTDP-L-Rha biosynthesis, Glc-1P => dTDP-L-Rha (module M00793, complete in this genome)]
(1) D-Glucose 1-phosphate => dTDP-glucose. dTTP + D-Glucose 1-phosphate <=> Diphosphate + dTDP-glucose (R02328, EC 2.7.7.24). Catalysed by glucose-1-phosphate thymidylyltransferase: rfbA (H8L67_09090).
(2) dTDP-glucose => dTDP-4-oxo-6-deoxy-D-glucose. dTDP-glucose <=> dTDP-4-oxo-6-deoxy-D-glucose + H2O (R06513, EC 4.2.1.46). Catalysed by dTDP-glucose 4,6-dehydratase: rfbB (H8L67_09095).
(3) dTDP-4-oxo-6-deoxy-D-glucose <=> dTDP-4-dehydro-beta-L-rhamnose (R06514, EC 5.1.3.13). Catalysed by dTDP-4-dehydrorhamnose 3,5-epimerase: rfbC (H8L67_09085).
(4) dTDP-4-dehydro-beta-L-rhamnose => dTDP-L-rhamnose. dTDP-L-rhamnose + NADP+ <=> dTDP-4-dehydro-beta-L-rhamnose + NADPH + H+ (R02777, EC 1.1.1.133). Catalysed by dTDP-4-dehydrorhamnose reductase: rfbD (H8L67_01675).

[CMP-KDO biosynthesis, ribulose-5P => CMP-KDO (module M00063, complete in this genome)]
(1) D-Ribulose 5-phosphate => D-Arabinose 5-phosphate. Reaction R01530.
(2) D-Arabinose 5-phosphate => 3-Deoxy-D-manno-octulosonate 8-phosphate. 3-Deoxy-D-manno-octulosonate 8-phosphate + Orthophosphate <=> Phosphoenolpyruvate + D-Arabinose 5-phosphate + H2O (R03254, EC 2.5.1.55). Catalysed by 2-dehydro-3-deoxyphosphooctonate aldolase (KDO 8-P synthase): kdsA (H8L67_07100).
(3) 3-Deoxy-D-manno-octulosonate 8-phosphate => 3-Deoxy-D-manno-octulosonate. 3-Deoxy-D-manno-octulosonate 8-phosphate + H2O <=> 3-Deoxy-D-manno-octulosonate + Orthophosphate (R03350, EC 3.1.3.45). Catalysed by 3-deoxy-D-manno-octulosonate 8-phosphate phosphatase (KDO 8-P phosphatase): H8L67_08435.
(4) 3-Deoxy-D-manno-octulosonate => CMP-3-deoxy-D-manno-octulosonate. CTP + 3-Deoxy-D-manno-octulosonate <=> Diphosphate + CMP-3-deoxy-D-manno-octulosonate (R03351, EC 2.7.7.38). Catalysed by 3-deoxy-manno-octulosonate cytidylyltransferase (CMP-KDO synthetase): kdsB (H8L67_06785).

[Further reactions]
- GDP-mannose => GDP-4-dehydro-6-deoxy-D-mannose. GDP-mannose <=> GDP-4-dehydro-6-deoxy-D-mannose + H2O (R00888, EC 4.2.1.47). Catalysed by GDPmannose 4,6-dehydratase: gmd (H8L67_09150).
- N-Acetylmuramic acid 6-phosphate => N-Acetylmuramate. N-Acetylmuramic acid 6-phosphate + H2O <=> N-Acetylmuramate + Orthophosphate (R11785, EC 3.1.3.105). Catalysed by N-acetyl-D-muramate 6-phosphate phosphatase: gph (H8L67_06685).
- D-Glucose 1-phosphate => UDP-glucose. UTP + D-Glucose 1-phosphate <=> Diphosphate + UDP-glucose (R00289, EC 2.7.7.9). Catalysed by UTP--glucose-1-phosphate uridylyltransferase: galU (H8L67_10015).
- alpha-D-Glucose 6-phosphate <=> D-Fructose 6-phosphate (R13199, EC 5.3.1.9). Catalysed by glucose-6-phosphate isomerase: pgi (H8L67_05295).

[Modules complete in this genome]
- CMP-KDO biosynthesis, ribulose-5P => CMP-KDO (M00063)
- dTDP-L-Rha biosynthesis, Glc-1P => dTDP-L-Rha (M00793)
- UDP-GlcNAc biosynthesis, prokaryotes, Fru-6P => UDP-GlcNAc (M00909)
- UDP-MurNAc biosynthesis, Fru-6P => UDP-MurNAc (M00995)
- UDP-MurNAc biosynthesis, anhMurNAc => UDP-MurNAc (M00996)
- GDP-D-Rha biosynthesis, GDP-Man => GDP-D-Rha (M01018)
